Alternate Carbon Metabolism in Escherichia coli str. K-12 substr. MG1655
Subsystem of eco_cellfree (igem2016-uoft-drylab/gol_FBA), a genome-scale metabolic model of Escherichia coli str. K-12 substr. MG1655. It holds 192 reactions and 176 genes.

reaction | equation | compartment | EC | gene rule | PMID
3HCINNMH: 3-hydroxycinnamate hydroxylase | 3-hydroxycinnamic acid + NADH + O2 + H+ => H2O + 2,3-dihydroxicinnamic acid + NAD+ | all | 1.14.13.127 | mhpA [b0347] | -
DHCINDO: 2,3-dihydroxycinnamate 1,2-dioxygenase | 2,3-dihydroxicinnamic acid + O2 => 2-hydroxy-6-ketononatrienedioate + H+ | all | 1.13.11.16 | mhpB [b0348] | -
HKNTDH: 2-hydroxy-6-ketononotrienedioate hydrolase | H2O + 2-hydroxy-6-ketononatrienedioate => Fumarate + H+ + 2-Oxopent-4-enoate | all | 3.7.1.14 | mhpC [b0349] | -
OP4ENH: 2-oxopent-4-enoate hydratase | H2O + 2-Oxopent-4-enoate => 4-Hydroxy-2-oxopentanoate | all | 4.2.1.80 | mhpD [b0350] | -
HOPNTAL: 4-hydroxy-2-oxopentanoate aldolase | 4-Hydroxy-2-oxopentanoate => Pyruvate + Acetaldehyde | all | 4.1.2, 4.1.2.n4, 4.1.3.39 | mhpE [b0352] | -
ALDD2x: aldehyde dehydrogenase (acetaldehyde, NAD) | H2O + Acetaldehyde + NAD+ => Acetate + NADH + 2 H+ | all | 1.2.1.3 | puuC [b1300] | -
ALDD2y: aldehyde dehydrogenase (acetaldehyde, NADP) | H2O + Acetaldehyde + NADP+ => Acetate + NADPH + 2 H+ | all | 1.2.1.4 | aldB [b3588] | -
DDPGALA: 2-dehydro-3-deoxy-6-phosphogalactonate aldolase | 2-Dehydro-3-deoxy-D-galactonate 6-phosphate <=> Pyruvate + Glyceraldehyde 3-phosphate | all | 4.1.2.21 | dgoA [b4477] | -
TGBPA: Tagatose-bisphosphate aldolase | D-Tagatose 1,6-biphosphate <=> Dihydroxyacetone phosphate + Glyceraldehyde 3-phosphate | all | 4.1.2.40 | (kbaZ [b3132] and kbaY [b3137]) or (gatZ [b2095] and gatY [b2096]) | -
FCLPA: L-fuculose 1-phosphate aldolase | L-Fuculose 1-phosphate <=> Dihydroxyacetone phosphate + L-Lactaldehyde | all | 4.1.2.17 | ygbL [b2738] or fucA [b2800] | -
G3PD2: glycerol-3-phosphate dehydrogenase (NADP) | NADP+ + Glycerol 3-phosphate <=> H+ + NADPH + Dihydroxyacetone phosphate | all | 1.1.1.94 | gpsA [b3608] | -
RMPA: Rhamnulose-1-phosphate aldolase | L-Rhamnulose 1-phosphate <=> L-Lactaldehyde + Dihydroxyacetone phosphate | all | 4.1.2.19 | rhaD [b3902] | -
LCADi: lactaldehyde dehydrogenase | H2O + NAD+ + L-Lactaldehyde => NADH + L-Lactate + 2 H+ | all | 1.2.1.21 | aldA [b1415] | -
LCARS: lacaldehyde reductase (S-propane-1,2-diol forming) | NADH + H+ + L-Lactaldehyde <=> NAD+ + (S)-Propane-1,2-diol | all | 1.1.1.77 | fucO [b2799] | -
MCITL2: methylisocitrate lyase | methylisocitrate <=> Succinate + Pyruvate | all | 4.1.3.30 | prpB [b0331] | -
PPCSCT: Propanoyl-CoA: succinate CoA-transferase | Propanoyl-CoA + Succinate => Succinyl-CoA + Propionate (n-C3:0) | all | 2.8.3.1 | scpC [b2920] | -
ACCOAL: acetate-CoA ligase (ADP-forming) | ATP + CoA + Propionate (n-C3:0) => ADP + Propanoyl-CoA + Phosphate | all | 6.2.1.13 | acs [b4069] | -
MCITS: 2-methylcitrate synthase | H2O + Propanoyl-CoA + Oxaloacetate => CoA + H+ + 2-Methylcitrate | all | 4.1.3.31 | prpC [b0333] | -
MCITD: 2-methylcitrate dehydratase | 2-Methylcitrate => H2O + cis-2-Methylaconitate | all | 4.2.1.79 | prpD [b0334] | -
MICITDr: 2-methylisocitrate dehydratase | H2O + cis-2-Methylaconitate <=> methylisocitrate | all | 4.2.1.99 | acnB [b0118] | -
PTA2: Phosphate acetyltransferase | Propanoyl-CoA + Phosphate => Propanoyl phosphate + CoA | all | 2.3.1.222, 2.3.1.8 | pta [b2297] | -
PPAKr: Propionate kinase | ADP + Propanoyl phosphate <=> Propionate (n-C3:0) + ATP | all | 2.7.2.1 | tdcD [b3115] | -
MMM: Methylmalonyl-CoA mutase | Succinyl-CoA => (S)-Methylmalonyl-CoA | all | 5.4.99.2 | scpA [b2917] | -
MMCD: Methylmalonyl-CoA decarboxylase | H+ + (S)-Methylmalonyl-CoA => CO2 + Propanoyl-CoA | all | 4.1.1.41 | scpB [b2919] | -
3HPPPNH: 3-(3-hydroxy-phenyl)propionate hydroxylase | NADH + O2 + H+ + 3-(3-hydroxy-phenyl)propionate => H2O + 3-(2,3-Dihydroxyphenyl)propanoate + NAD+ | all | 1.14.13.127 | mhpA [b0347] | -
HPPPNDO: 2,3-dihydroxypheylpropionate 1,2-dioxygenase | 3-(2,3-Dihydroxyphenyl)propanoate + O2 => H+ + 2-Hydroxy-6-oxonona-2,4-diene-1,9-dioate | all | 1.13.11.16 | mhpB [b0348] | -
HKNDDH: 2-hydroxy-6-ketonona-2,4-dienedioic acid hydrolase | H2O + 2-Hydroxy-6-oxonona-2,4-diene-1,9-dioate => Succinate + H+ + 2-Oxopent-4-enoate | all | 3.7.1.14 | mhpC [b0349] | -
A5PISO: arabinose-5-phosphate isomerase | D-Ribulose 5-phosphate <=> D-Arabinose 5-phosphate | all | 5.3.1.13 | kdsD [b3197] or gutQ [b2708] | -
AAMYL: alpha-amylase | 1,4-alpha-D-glucan => Maltohexaose | all | - | amyA [b1927] | -
AMALT4: Amylomaltase (maltohexaose) | Maltose + Maltohexaose => Maltoheptaose + D-Glucose | all | 2.4.1.25 | malQ [b3416] | -
GLCATr: D-glucose O-acetyltransferase | Acetyl-CoA + D-Glucose <=> 6-Acetyl-D-glucose + CoA | all | 2.3.1.79 | maa [b0459] | -
XYLI2: xylose isomerase | D-Glucose <=> D-Fructose | all | 5.3.1.5 | xylA [b3565] | -
HEX7: hexokinase (D-fructose:ATP) | ATP + D-Fructose => ADP + H+ + D-Fructose 6-phosphate | all | 2.7.1.1 | mak [b0394] | -
ALLULPE: Allulose 6-phosphate epimerase | Allulose 6-phosphate <=> D-Fructose 6-phosphate | all | 5.1.3, 5.1.3.- | alsE [b4085] | -
F6PP: D-fructose 6-phosphate phosphatase | H2O + D-Fructose 6-phosphate => D-Fructose + Phosphate | all | - | ybiV [b0822] | -
M1PD: mannitol-1-phosphate 5-dehydrogenase | D-Mannitol 1-phosphate + NAD+ <=> NADH + H+ + D-Fructose 6-phosphate | all | 1.1.1.17 | mtlD [b3600] | -
MAN6PI: mannose-6-phosphate isomerase | D-Mannose 6-phosphate <=> D-Fructose 6-phosphate | all | 5.3.1.8 | manA [b1613] | -
SBTPD: sorbitol-6-phosphate dehydrogenase | NAD+ + D-Sorbitol 6-phosphate <=> NADH + H+ + D-Fructose 6-phosphate | all | 1.1.1.140 | srlD [b2705] | -
MLTG5: Maltodextrin glucosidase (maltoheptaose) | Maltoheptaose + H2O => Maltohexaose + D-Glucose | all | 3.2.1.20 | malZ [b0403] | -
MLTG4: Maltodextrin glucosidase (maltohexaose) | H2O + Maltohexaose => Maltopentaose + D-Glucose | all | 3.2.1.20 | malZ [b0403] | -
AMALT3: Amylomaltase (maltopentaose) | Maltose + Maltopentaose => Maltohexaose + D-Glucose | all | 2.4.1.25 | malQ [b3416] | -
MLTP2: Maltodextrin phosphorylase (maltohexaose) | Phosphate + Maltohexaose <=> D-Glucose 1-phosphate + Maltopentaose | all | 2.4.1.1 | malP [b3417] | -
MLTP1: Maltodextrin phosphorylase (maltopentaose) | Phosphate + Maltopentaose <=> Maltotetraose + D-Glucose 1-phosphate | all | 2.4.1.1 | malP [b3417] | -
MLTP3: Maltodextrin phosphorylase (maltoheptaose) | Phosphate + Maltoheptaose <=> Maltohexaose + D-Glucose 1-phosphate | all | 2.4.1.1 | malP [b3417] | -
PGMT: phosphoglucomutase | D-Glucose 1-phosphate <=> D-Glucose 6-phosphate | all | 5.4.2.2 | yqaB [b2690] or pgm [b0688] | -
FRULYSDG: Fructoselysine phosphate deglycase | H2O + fructoselysine Phosphate <=> D-Glucose 6-phosphate + L-Lysine | all | - | frlB [b3371] | -
TRE6PS: alpha,alpha-trehalose-phosphate synthase (UDP-forming) | D-Glucose 6-phosphate + UDPglucose => UDP + alpha,alpha'-Trehalose 6-phosphate + H+ | all | 2.4.1.15 | otsA [b1896] | -
TRE6PH: trehalose-6-phosphate hydrolase | H2O + alpha,alpha'-Trehalose 6-phosphate => D-Glucose 6-phosphate + D-Glucose | all | 3.2.1.93 | treC [b4239] | -
TRE6PP: trehalose-phosphatase | H2O + alpha,alpha'-Trehalose 6-phosphate => Trehalose + Phosphate | all | 3.1.3.12 | otsB [b1897] | -
TREH: alpha,alpha-trehalase | H2O + Trehalose => 2 D-Glucose | all | 3.2.1.28 | treF [b3519] | -
UGLT: UDPglucose--hexose-1-phosphate uridylyltransferase | alpha-D-Galactose 1-phosphate + UDPglucose <=> UDPgalactose + D-Glucose 1-phosphate | all | 2.7.7.12 | galT [b0758] | -
UDPG4E: UDPglucose 4-epimerase | UDPglucose <=> UDPgalactose | all | 5.1.3.2 | galE [b0759] | -
UDPGALPpp: UDPgalactose pyrophosphohydrolase | H2O + UDPgalactose => UMP + alpha-D-Galactose 1-phosphate + 2 H+ | all | 3.6.1.45 | ushA [b0480] | -
GAL1PPpp: D-galactose 1-phosphatase | H2O + alpha-D-Galactose 1-phosphate => D-Galactose + Phosphate | all | 3.1.3.10 | agp [b1002] | -
GALKr: galactokinase | ATP + D-Galactose <=> ADP + alpha-D-Galactose 1-phosphate + H+ | all | 2.7.1.6 | wcaK [b2045] or galK [b0757] | -
AMALT2: Amylomaltase (maltotetraose) | Maltose + Maltotetraose => Maltopentaose + D-Glucose | all | 2.4.1.25 | malQ [b3416] | -
MLTG3: Maltodextrin glucosidase (maltopentaose) | H2O + Maltopentaose => Maltotetraose + D-Glucose | all | 3.2.1.20, 3.2.1.74 | malZ [b0403] | -
MLTG2: Maltodextrin glucosidase (maltotetraose) | Maltotetraose + H2O => Maltotriose + D-Glucose | all | - | malZ [b0403] | -
AMALT1: Amylomaltase (maltotriose) | Maltose + Maltotriose => Maltotetraose + D-Glucose | all | 2.4.1.25 | malQ [b3416] | -
MLTG1: Maltodextrin glucosidase (maltotriose) | H2O + Maltotriose => Maltose + D-Glucose | all | 3.2.1.20 | malZ [b0403] | -
MALTATr: maltose O-acetyltransferase | Acetyl-CoA + Maltose <=> CoA + Acetyl-maltose | all | 2.3.1.79 | maa [b0459] | -
AB6PGH: Arbutin 6-phosphate glucohydrolase | H2O + Arbutin 6-phosphate => Hydroquinone + D-Glucose 6-phosphate | all | 3.2.1.86 | bglA [b2901] | -
ACM6PH: N-acetylmuramate 6-phosphate hydrolase | N-acetylmuramate 6-phosphate + H2O => D-Lactate + N-Acetyl-D-glucosamine 6-phosphate | all | 4.2.1.126 | murQ [b2428] | -
AGDC: N-acetylglucosamine-6-phosphate deacetylase | H2O + N-Acetyl-D-glucosamine 6-phosphate => Acetate + D-Glucosamine 6-phosphate | all | 3.5.1.25 | nagA [b0677] | -
G6PDA: glucosamine-6-phosphate deaminase | H2O + D-Glucosamine 6-phosphate => Ammonium + D-Fructose 6-phosphate | all | 3.5.99.6 | nagB [b0678] | -
AMANAPEr: N-acetylmannosamine 6-phosphate epimerase | N-Acetyl-D-mannosamine 6-phosphate <=> N-Acetyl-D-glucosamine 6-phosphate | all | 5.1.3.9 | nanE [b3223] | -
ACNML: N-Acetylneuraminate lyase | N-Acetylneuraminate => N-Acetyl-D-mannosamine + Pyruvate | all | 4.1.3.3 | nanA [b3225] | -
AMANK: N-acetyl-D-mannosamine kinase | ATP + N-Acetyl-D-mannosamine => ADP + N-Acetyl-D-mannosamine 6-phosphate + H+ | all | 2.7.1.60 | nanK [b3222] | -
ADNUC: adenosine hydrolase | H2O + Adenosine => Adenine + D-Ribose | all | 3.2.2.8 | rihC [b0030] | -
RBK: ribokinase | ATP + D-Ribose => ADP + alpha-D-Ribose 5-phosphate + H+ | all | 2.7.1.15 | rbsK [b3752] | -
PPM: phosphopentomutase | alpha-D-Ribose 1-phosphate <=> alpha-D-Ribose 5-phosphate | all | 5.4.2.7 | yhfW [b3380] or deoB [b4383] | -
R5PP: ribose 5-phosphate phosphatase | H2O + alpha-D-Ribose 5-phosphate => D-Ribose + Phosphate | all | - | ybiV [b0822] | -
R5PPpp: ribose 5-phosphate phosphatase | H2O + alpha-D-Ribose 5-phosphate => D-Ribose + Phosphate | all | - | aphA [b4055] | -
ALCD19: alcohol dehydrogenase (glycerol) | NADH + D-Glyceraldehyde + H+ <=> NAD+ + Glycerol | all | 1.1.1.1 | frmA [b0356] | -
GLYCDx: Glycerol dehydrogenase | NAD+ + Glycerol => Dihydroxyacetone + NADH + H+ | all | 1.1.1.6 | gldA [b3945] | -
DHAPT: Dihydroxyacetone phosphotransferase | Dihydroxyacetone + Phosphoenolpyruvate => Dihydroxyacetone phosphate + Pyruvate | all | 2.7.1.121 | dhaK [b1200] and dhaL [b1199] and dhaM [b1198] and ptsH [b2415] and ptsI [b2416] | -
GLYK: glycerol kinase | ATP + Glycerol => ADP + H+ + Glycerol 3-phosphate | all | 2.7.1.30 | glpK [b3926] | -
G3PT: glycerol-3-phosphatase | H2O + Glycerol 3-phosphate => Glycerol + Phosphate | all | 3.1.3.2, 3.1.3.21 | ybiV [b0822] | -
ALDD19xr: aldehyde dehydrogenase (phenylacetaldehyde, NAD) | H2O + Phenylacetaldehyde + NAD+ <=> 2 H+ + Phenylacetic acid + NADH | all | 1.2.1.39 | feaB [b1385] | -
PACCOAL: phenylacetate-CoA ligase | ATP + CoA + Phenylacetic acid => AMP + Phenylacetyl-CoA + Diphosphate | all | 6.2.1.30 | paaK [b1398] | -
PACCOAE: ring 1,2-phenylacetyl-CoA epoxidase (NADPH) | Phenylacetyl-CoA + NADPH + O2 + H+ => H2O + NADP+ + Ring 1,2-epoxyphenylacetyl-CoA | all | - | paaA [b1388] and paaB [b1389] and paaC [b1390] and paaD [b1391] and paaE [b1392] | -
REPHACCOAI: ring 1,2-epoxyphenylacetyl-CoA isomerase (oxepin-CoA forming) | Ring 1,2-epoxyphenylacetyl-CoA <=> 2-oxepin-2(3H)-ylideneacetyl-CoA | all | - | paaG [b1394] | -
OXCOAHDH: oxepin-CoA hydrolase/ 3-oxo-5,6-dehydrosuberyl-CoA semialdehyde dehydrogenase (NADP+) | 2 H2O + NADP+ + 2-oxepin-2(3H)-ylideneacetyl-CoA => 3-oxo-5,6-dehydrosuberyl-CoA + NADPH + 2 H+ | all | - | paaZ [b1387] | -
OXDHCOAT: 3-oxo-5,6-dehydrosuberyl-CoA thiolase | 3-oxo-5,6-dehydrosuberyl-CoA + CoA => Acetyl-CoA + 2,3-dehydroadipyl-CoA | all | 2.3.1.223 | paaG [b1394] and paaJ [b1397] | -
DHACOAH: 2,3-dehydroadipyl-CoA hydratase | H2O + 2,3-dehydroadipyl-CoA <=> (3S)-3-Hydroxyadipyl-CoA | all | 4.2.1.17 | paaF [b1393] | -
HADPCOADH3: 3-hydroxyadipyl-CoA dehydrogenase (NAD+) | (3S)-3-Hydroxyadipyl-CoA + NAD+ <=> H+ + NADH + 3-Oxoadipyl-CoA | all | 1.1.1.157, 1.1.1.35 | paaH [b1395] | -
3OXCOAT: 3-oxoadipyl-CoA thiolase | CoA + 3-Oxoadipyl-CoA => Acetyl-CoA + Succinyl-CoA | all | 2.3.1.16, 2.3.1.174 | paaJ [b1397] | -
ACACCT: acetyl-CoA:acetoacetyl-CoA transferase | Acetyl-CoA + Acetoacetate => Acetoacetyl-CoA + Acetate | all | 2.8.3.8, 2.8.3.9 | atoD [b2221] and atoA [b2222] | -
BUTCT: Acetyl-CoA:butyrate-CoA transferase | Acetyl-CoA + Butyrate (n-C4:0) => Butanoyl-CoA + Acetate | all | 2.8.3.8 | atoD [b2221] and atoA [b2222] | -
HXCT: Acetyl-CoA:hexanoate-CoA transferase | Acetyl-CoA + Hexanoate (n-C6:0) => Hexanoyl-CoA (n-C6:0CoA) + Acetate | all | 2.8.3.8 | atoD [b2221] and atoA [b2222] | -
ALDD3y: aldehyde dehydrogenase (propanal, NADP) | H2O + NADP+ + Propanal => NADPH + Propionate (n-C3:0) + 2 H+ | all | - | aldB [b3588] | -
ALDD4: aldehyde dehydrogenase (butanal, NAD) | H2O + Butanal + NAD+ => NADH + 2 H+ + Butyrate (n-C4:0) | all | - | - | -
ALLK: Allose kinase | D-Allose + ATP => ADP + D-Allose 6-phosphate + H+ | all | 2.7.1.55 | alsK [b4084] | -
ALLPI: Allose 6-phosphate isomerase | D-Allose 6-phosphate <=> Allulose 6-phosphate | all | 5.3.1.6 | rpiB [b4090] | -
ALLTAMH: allantoate amidohydrolase | 2 H2O + 2 H+ + Allantoate => CO2 + 2 Ammonium + (-)-Ureidoglycolate | all | 3.5.3.9 | allC [b0516] | -
URDGLYCD: ureidoglycolate dehydrogenase | (-)-Ureidoglycolate + NAD+ => NADH + H+ + Oxalureate | all | 1.1.1.154 | allD [b0517] | -
ALTRH: altronate hydrolase | D-Altronate => 2-Dehydro-3-deoxy-D-gluconate + H2O | all | 4.2.1.7 | uxaA [b3091] | -
DDGLK: 2-dehydro-3-deoxygluconokinase | ATP + 2-Dehydro-3-deoxy-D-gluconate => ADP + H+ + 2-Dehydro-3-deoxy-D-gluconate 6-phosphate | all | 2.7.1.45 | kdgK [b3526] | -
ARAI: L-arabinose isomerase | L-Arabinose <=> L-Ribulose | all | 5.3.1.4 | araA [b0062] | -
RBK_L1: L-ribulokinase (L-ribulose) | ATP + L-Ribulose => ADP + H+ + L-Ribulose 5-phosphate | all | 2.7.1.16 | araB [b0063] | -
RBP4E: L-ribulose-phosphate 4-epimerase | L-Ribulose 5-phosphate <=> D-Xylulose 5-phosphate | all | 5.1.3.4 | ulaF [b4198] or sgbE [b3583] or araD [b0061] | -
ASCBPL: L-ascorbate 6-phosphate lactonase | L-ascorbate-6-phosphate + H2O => 3-keto-L-gulonate-6-phosphate + H+ | all | 3.1.1, 3.1.1.- | ulaG [b4192] | -
KG6PDC: 3-keto-L-gulonate 6-phosphate decarboxylase | 3-keto-L-gulonate-6-phosphate + H+ => L-Xylulose 5-phosphate + CO2 | all | 4.1.1.85 | ulaD [b4196] or sgbH [b3581] | -
X5PL3E: L-xylulose 5-phosphate 3-epimerase | L-Xylulose 5-phosphate => L-Ribulose 5-phosphate | all | 5.-.-.-, 5.1.3.22 | ulaE [b4197] | -
CINNDO: Cinnamate dioxygenase | trans-Cinnamate + NADH + O2 + H+ => cis-3-(3-carboxyethenyl)-3,5-cyclohexadiene-1,2-diol + NAD+ | all | 1.14.12.19 | hcaE [b2538] and hcaF [b2539] and hcaC [b2540] and hcaD [b2542] | -
DHCIND: 2,3-dihydroxycinnamate dehydrogenase | NAD+ + cis-3-(3-carboxyethenyl)-3,5-cyclohexadiene-1,2-diol => 2,3-dihydroxicinnamic acid + NADH + H+ | all | 1.3.1.87 | hcaB [b2541] | -
CYTDH: Cytidine hydrolase | H2O + Cytidine => D-Ribose + Cytosine | all | 3.2.2.8 | rihB [b2162] or rihA [b0651] or rihC [b0030] | -
DAPAL: 2,3-diaminopropionate amonnia lyase | H2O + 2,3-diaminopropionate => 2 Ammonium + Pyruvate | all | 4.3.1.15 | ygeX [b2871] | -
DC6PH: diacetylchitobiose-6-phosphate hydrolase | H2O + diacetylchitobiose-6-phosphate => N-Acetyl-D-glucosamine + N-Acetyl-D-glucosamine 6-phosphate | all | - | chbF [b1734] | -
DHPTDNR: dihydropteridine reductase | 6,7-Dihydropteridine + NADPH + 3 H+ => NADP+ + 5,6,7,8-tetrahydropteridine | all | 1.5.1.34 | nfsB [b0578] | - Closed in the default model.
DHPTDNRN: dihydropteridine reductase (NADH) | 6,7-Dihydropteridine + NADH + 3 H+ => NAD+ + 5,6,7,8-tetrahydropteridine | all | 1.5.1.34 | nfsB [b0578] | - Closed in the default model.
DKGLCNR1: 2,5-diketo-D-gluconate reductase | 2,5-diketo-D-gluconate + NADPH + H+ => NADP+ + 2-Dehydro-L-gulonate | all | - | dkgB [b0207] or dkgA [b3012] | -
2DGULRGx: 2-Dehydro-L-gulonate reductase to gluconate (NADH) | NADH + 2-Dehydro-L-gulonate + H+ => NAD+ + D-Gluconate | all | - | ghrB [b3553] | -
5DGLCNR: 5-dehydro-D-gluconate reductase | 5-Dehydro-D-gluconate + NADPH + H+ <=> NADP+ + D-Gluconate | all | 1.1.1.69 | idnO [b4266] | -
GNK: gluconokinase | ATP + D-Gluconate => ADP + H+ + 6-Phospho-D-gluconate | all | 2.7.1.12 | idnK [b4268] or gntK [b3437] | -
2DGULRGy: 2-Dehydro-L-gulonate reductase to gluconate (NADPH) | NADPH + 2-Dehydro-L-gulonate + H+ => NADP+ + D-Gluconate | all | 1.1.1.215 | ghrB [b3553] | -
2DGULRx: 2-dehydro-L-gulonate reductase (NADH) | NADH + 2-Dehydro-L-gulonate + H+ => NAD+ + L-Idonate | all | - | ghrB [b3553] | -
IDOND: L-idonate 5-dehydrogenase | 5-Dehydro-D-gluconate + NADH + H+ <=> NAD+ + L-Idonate | all | 1.1.1.264, 1.1.1.366 | idnD [b4267] | -
2DGULRy: 2-dehydro-L-gulonate reductase (NADPH) | NADPH + 2-Dehydro-L-gulonate + H+ => NADP+ + L-Idonate | all | - | ghrB [b3553] | -
DKGLCNR2x: 2,5-diketo-D-gluconate reductase (NADH) | 2,5-diketo-D-gluconate + NADH + H+ => 5-Dehydro-D-gluconate + NAD+ | all | - | ghrB [b3553] | -
IDOND2: L-indonate 5-dehydrogenase (NADP) | 5-Dehydro-D-gluconate + NADPH + H+ => NADP+ + L-Idonate | all | 1.1.1.264 | idnD [b4267] | -
DKGLCNR2y: 2,5-diketo-D-gluconate reductase (NADPH) | 2,5-diketo-D-gluconate + NADPH + H+ => 5-Dehydro-D-gluconate + NADP+ | all | 1.1.1, 1.1.1.215 | ghrB [b3553] | -
DOGULNR: 2,3 dioxo-L-gulonate reductase | 2,3-Dioxo-L-gulonate + NADH + H+ => 3-Dehydro-L-gulonate + NAD+ | all | 1.1.1.130 | yiaK [b3575] | -
3KGK: 3-keto-L-gulonate kinase | ATP + 3-Dehydro-L-gulonate => ADP + H+ + 3-keto-L-gulonate-6-phosphate | all | 2.7.1.53 | lyxK [b3580] | -
DTARTD: D(-)-tartrate dehydratase | D-tartrate => H2O + Oxaloacetate | all | 4.2.1.81 | fumB [b4122] | -
FCI: L-fucose isomerase | L-Fucose <=> L-fuculose | all | 5.3.1.25 | fucI [b2802] | -
FCLK: L-fuculokinase | ATP + L-fuculose => ADP + L-Fuculose 1-phosphate + H+ | all | 2.7.1.51 | fucK [b2803] | -
FFSD: beta-fructofuranosidase | H2O + Sucrose 6-phosphate => D-Fructose + D-Glucose 6-phosphate | all | 3.2.1.26 | - | -
FRUK: fructose-1-phosphate kinase | ATP + D-Fructose 1-phosphate => ADP + H+ + D-Fructose 1,6-bisphosphate | all | 2.7.1.56 | fruK [b2168] | -
FRULYSE: fructoselysine 3-epimerase | psicoselysine <=> fructoselysine | all | - | frlC [b4474] | -
FRULYSK: Fructoselysine Kinase | ATP + fructoselysine => ADP + fructoselysine Phosphate + H+ | all | - | frlD [b3374] | -
G2PP: glycerol-2-phosphate phosphatase | H2O + Glycerol 2-phosphate => Glycerol + Phosphate | all | 3.1.3.19 | suhB [b2533] | -
GALCTD: galactarate dehydratase | D-Galactarate => H2O + 5-Dehydro-4-deoxy-D-glucarate | all | 4.2.1.42 | garD [b3128] | -
GLCRAL: 5-dehydro-4-deoxyglucarate aldolase | 5-Dehydro-4-deoxy-D-glucarate => 2-Hydroxy-3-oxopropanoate + Pyruvate | all | 4.1.2.20 | garL [b3126] | -
HPYRI: hydroxypyruvate isomerase | Hydroxypyruvate <=> 2-Hydroxy-3-oxopropanoate | all | 5.3.1.22 | hyi [b0508] | -
TRSARr: tartronate semialdehyde reductase | NADH + 2-Hydroxy-3-oxopropanoate + H+ <=> (R)-Glycerate + NAD+ | all | 1.1.1.60 | glxR [b0509] or garR [b3125] | -
GALCTLO: L-galactonate oxidoreductase | L-Galactonate + NAD+ => D-Tagaturonate + NADH + H+ | all | 1.1.1. | lgoD [b4358] | -
GUI2: glucuronate isomerase (D-galacturonate) | D-Galacturonate <=> D-Tagaturonate | all | 5.3.1.12 | uxaC [b3092] | -
TAGURr: tagaturonate reductase | D-Altronate + NAD+ <=> D-Tagaturonate + NADH + H+ | all | 1.1.1.58 | uxaB [b1521] | -
GALCTND: galactonate dehydratase | D-Galactonate => H2O + 2-Dehydro-3-deoxy-D-galactonate | all | 4.2.1.6 | dgoD [b4478] | -
DDGALK: 2-dehydro-3-deoxygalactonokinase | ATP + 2-Dehydro-3-deoxy-D-galactonate => ADP + H+ + 2-Dehydro-3-deoxy-D-galactonate 6-phosphate | all | 2.7.1.58 | dgoK [b3693] | -
GALM2pp: aldose-1-epimerase | beta D-Galactose => D-Galactose | all | 5.1.3.3 | galM [b0756] | -
GALS3: a-galactosidase (melibiose) | Melibiose + H2O => D-Galactose + D-Glucose | all | 3.2.1.22 | melA [b4119] | -
GLCRD: glucarate dehydratase | D-Glucarate => H2O + 5-Dehydro-4-deoxy-D-glucarate | all | 4.2.1.40 | gudX [b2788] or gudD [b2787] | -
GLTPD: Galactitol-1-phosphate dehydrogenase | NAD+ + Galactitol 1-phosphate <=> NADH + H+ + D-Tagatose 6-phosphate | all | 1.1.1.251, 1.1.1. | gatD [b2091] | -
PFK_2: Phosphofructokinase | ATP + D-Tagatose 6-phosphate => ADP + H+ + D-Tagatose 1,6-biphosphate | all | 2.7.1.11 | pfkA [b3916] | -
HPYRRx: Hydroxypyruvate reductase (NADH) | NADH + H+ + Hydroxypyruvate => (R)-Glycerate + NAD+ | all | 1.1.1.26, 1.1.1.29, 1.1.1.81 | ghrA [b1033] or ghrB [b3553] | -
HPYRRy: Hydroxypyruvate reductase (NADPH) | NADPH + H+ + Hydroxypyruvate => (R)-Glycerate + NADP+ | all | 1.1.1, 1.1.1.79, 1.1.1.81 | ghrA [b1033] or ghrB [b3553] | -
LACZ: b-galactosidase | H2O + Lactose => D-Galactose + D-Glucose | all | 3.2.1.23 | lacZ [b0344] | -
LACZpp: b-galactosidase | H2O + Lactose => D-Galactose + D-Glucose | all | 3.2.1.108 | bglX [b2132] | -
LYXI: Lyxose isomerase | L-Lyxose => L-Xylulose | all | 5.3.1.- | rhaA [b3903] | -
XYLK2: L-xylulokinase | ATP + L-Xylulose => ADP + L-Xylulose 5-phosphate + H+ | all | 2.7.1.53 | araB [b0063] or lyxK [b3580] | -
MALDDH: malate decarboxylating oxidoreductase (decarboxylating) | D-Malate + NAD+ => CO2 + NADH + Pyruvate | all | 1.1.1.83 | dmlA [b1800] | -
MANAO: Mannonate oxidoreductase | NAD+ + D-Mannonate <=> D-Fructuronate + NADH + H+ | all | 1.1.1.57 | uxuB [b4323] | -
GUI1: glucuronate isomerase (D-glucuronate) | D-Glucuronate <=> D-Fructuronate | all | 5.3.1.12 | uxaC [b3092] | -
MANPGH: 2-O-alpha-mannosyl-6-phosphate-D-glycerate hydrolase | H2O + 2(alpha-D-Mannosyl-6-phosphate)-D-glycerate => (R)-Glycerate + D-Mannose 6-phosphate | all | 3.2.1.170 | mngB [b0732] | -
MN6PP: mannose 6-phosphate phosphatase | H2O + D-Mannose 6-phosphate => D-Mannose + Phosphate | all | - | ybiV [b0822] | -
HEX4: hexokinase (D-mannose:ATP) | ATP + D-Mannose => ADP + H+ + D-Mannose 6-phosphate | all | 2.7.1.7 | - | -
PMANM: phosphomannomutase | D-Mannose 1-phosphate <=> D-Mannose 6-phosphate | all | 5.4.2.8 | cpsG [b2048] | -
MNNH: D-mannonate hydrolyase | D-Mannonate => 2-Dehydro-3-deoxy-D-gluconate + H2O | all | 4.2.1.8 | uxuA [b4322] | -
OBTFL: 2-Oxobutanoate formate lyase | 2-Oxobutanoate + CoA => Propanoyl-CoA + Formate | all | 2.3.1, 2.3.1.54 | ((pflA [b0902] and pflB [b0903]) and grcA [b2579]) or (pflA [b0902] and pflB [b0903]) or (pflA [b0902] and tdcE [b3114]) | -
FORCT: Formyl-CoA Transferase | Oxalate + Formyl-CoA <=> Oxalyl-CoA + Formate | all | 2.8.3.16 | frc [b2374] | -
OXCDC: Oxalyl-CoA decarboxylase | Oxalyl-CoA + H+ => CO2 + Formyl-CoA | all | 4.1.1.8 | oxc [b2373] | -
PGLYCP: Phosphoglycolate phosphatase | H2O + 2-Phosphoglycolate => Phosphate + Glycolate | all | 3.1.3.18 | gph [b3385] | -
GLYCTO2: Glycolate oxidase | Glycolate + Ubiquinone-8 => Ubiquinol-8 + Glyoxylate | all | - | glcD [b2979] and glcF [b4467] and glcE [b4468] | -
GLYCTO3: Glycolate oxidase | Menaquinone 8 + Glycolate => Glyoxylate + Menaquinol 8 | all | - | glcD [b2979] and glcF [b4467] and glcE [b4468] | -
GLYCTO4: Glycolate oxidase | 2-Demethylmenaquinone 8 + Glycolate => 2-Demethylmenaquinol 8 + Glyoxylate | all | - | glcD [b2979] and glcF [b4467] and glcE [b4468] | -
PHYTSpp: Phytase (periplasm) | 6 H2O + myo-Inositol hexakisphosphate => myo-Inositol + 6 Phosphate | all | - | appA [b0980] | -
PPM2: phosphopentomutase 2 (deoxyribose) | 2-Deoxy-D-ribose 1-phosphate <=> 2-Deoxy-D-ribose 5-phosphate | all | 5.4.2.7 | deoB [b4383] | -
DRPA: deoxyribose-phosphate aldolase | 2-Deoxy-D-ribose 5-phosphate => Acetaldehyde + Glyceraldehyde 3-phosphate | all | 4.1.2.4 | deoC [b4381] | -
PPPNDO: Phenylpropanoate Dioxygenase | NADH + O2 + H+ + Phenylpropanoate => cis-3-(3-carboxyethyl)-3,5-cyclohexadiene-1,2-diol + NAD+ | all | 1.14.12.19 | hcaE [b2538] and hcaF [b2539] and hcaC [b2540] and hcaD [b2542] | -
DHPPD: 2,3-dihydroxyphenylpropionate dehydrogenase | NAD+ + cis-3-(3-carboxyethyl)-3,5-cyclohexadiene-1,2-diol => 3-(2,3-Dihydroxyphenyl)propanoate + NADH + H+ | all | 1.3.1.87 | hcaB [b2541] | -
R1PK: ribose 1-phosphokinase | ATP + alpha-D-Ribose 1-phosphate => ADP + H+ + D-Ribose 1,5-bisphosphate | all | - | - | -
R15BPK: ribose-1,5-bisphosphokinase | ATP + D-Ribose 1,5-bisphosphate => ADP + 5-Phospho-alpha-D-ribose 1-diphosphate | all | 2.7.4.23 | phnN [b4094] | -
RMI: L-rhamnose isomerase | L-Rhamnose <=> L-Rhamnulose | all | 5.3.1.14 | rhaA [b3903] | -
RMK: rhamnulokinase | L-Rhamnulose + ATP => ADP + L-Rhamnulose 1-phosphate + H+ | all | 2.7.1.5 | rhaB [b3904] | -
TARTD: L(+)-tartrate dehydratase | L-tartrate => H2O + Oxaloacetate | all | 4.2.1.32 | ttdA [b3061] and ttdB [b3062] | -
TAUDO: Taurine dioxygenase | 2-Oxoglutarate + O2 + Taurine => CO2 + Aminoacetaldehyde + H+ + Succinate + Sulfite | all | 1.14.11.17 | tauD [b0368] | -
UACGALPpp: UDP-N-acetyl-D-galactosamine pyrophosphohydrolase (periplasm) | H2O + UDP-N-acetyl-D-galactosamine => UMP + 2 H+ + N-Acetyl-D-galactosamine 1-phosphate | all | 3.6.1.45 | ushA [b0480] | -
ACGAL1PPpp: N-acetyl-D-galactosamine 1-phosphatase (periplasm) | H2O + N-Acetyl-D-galactosamine 1-phosphate => N-Acetyl-D-galactosamine + Phosphate | all | 3.1.3.10 | - | -
UACGAMPpp: UDP-N-acetyl-D-glucosamine pyrophosphohydrolase (periplasm) | H2O + UDP-N-acetyl-D-glucosamine => UMP + 2 H+ + N-Acetyl-D-glucosamine 1-phosphate | all | 3.6.1.45 | ushA [b0480] | -
ACGAM1PPpp: N-acetyl-D-glucosamine 1-phosphatase (periplasm) | H2O + N-Acetyl-D-glucosamine 1-phosphate => Phosphate + N-Acetyl-D-glucosamine | all | 3.1.3.10 | - | -
UDPGPpp: UDPglucose pyrophosphohydrolase | H2O + UDPglucose => UMP + 2 H+ + D-Glucose 1-phosphate | all | 3.6.1.45 | ushA [b0480] | -
UGLCURPpp: UDP-D-glucuronate pyrophosphohydrolase (periplasm) | H2O + UDP-D-glucuronate => UMP + 2 H+ + D-Glucuronate 1-phosphate | all | 3.6.1.45 | ushA [b0480] | -
GUR1PPpp: Glucuronate 1-phosphate phosphatase (periplasm) | H2O + D-Glucuronate 1-phosphate => Phosphate + D-Glucuronate | all | - | - | -
URIH: Uridine hydrolase | H2O + Uridine => Uracil + D-Ribose | all | 3.2.2.8 | rihB [b2162] or rihA [b0651] or rihC [b0030] | -
XYLI1: xylose isomerase | D-Xylose <=> D-Xylulose | all | 5.3.1.5 | xylA [b3565] | -
XYLK: xylulokinase | ATP + D-Xylulose => ADP + D-Xylulose 5-phosphate + H+ | all | 2.7.1.17 | araB [b0063] or xylB [b3564] | -
GGGABADr: gamma-glutamyl-gamma aminobutyric acid dehydrogenase | H2O + NADP+ + gamma-glutamyl-gamma-butyraldehyde <=> NADPH + gamma-glutamyl-gamma aminobutyric acid + 2 H+ | all | 1.2.1.- | puuC [b1300] | -
GGGABAH: gamma-glutamyl-gamma-aminobutyric acid hydrolase | H2O + gamma-glutamyl-gamma aminobutyric acid => 4-Aminobutanoate + L-Glutamate | all | 3.5.1.94 | puuD [b1298] | -
GGPTRCS: gamma glutamyl putrescine synthase | ATP + Putrescine + L-Glutamate => ADP + Phosphate + H+ + gamma-glutamyl-putrescine | all | 6.3.1.11 | puuA [b1297] | -
GGPTRCO: gamma glutamyl putrescine oxidase | H2O + O2 + gamma-glutamyl-putrescine => Hydrogen peroxide + Ammonium + gamma-glutamyl-gamma-butyraldehyde | all | - | puuB [b1301] | -

Genes: ghrB, mhpA, lyxK, paaJ, idnO, kdsD, gutQ, amyA, bglA, atoD, atoA, acs, murQ, nanA, rihC, nagA, frmA, feaB, puuC, aldB, alsK, rpiB, allC, alsE, uxaA, malQ, nanE, nanK, araA, ulaG, hcaE, hcaF, hcaC, hcaD, rihB, rihA, ygeX, chbF, dgoK, kdgK, dgoA, paaF, dhaK, dhaL, dhaM, ptsH, ptsI, hcaB, mhpB, nfsB, dkgB, dkgA, yiaK, deoC, fumB, ybiV, fucI, fucK, ygbL, fucA, frc, fruK, frlB, frlC, frlD, suhB, gpsA, nagB, agp, garD, lgoD, dgoD, wcaK, galK, galM, melA, puuD, puuB, puuA, maa, garL, gudX, gudD, gatD, gldA, glcD, glcF, glcE, glpK, idnK, gntK, uxaC, paaH, mak, mhpC, mhpE, hyi, ghrA, idnD, ulaD, sgbH, lacZ, bglX, aldA, fucO, rhaA, mtlD, dmlA, manA, uxuB, mngB, prpD, prpB, prpC, acnB, malZ, malP, scpB, scpA, uxuA, pflA, pflB, grcA, tdcE, mhpD, oxc, paaZ, paaG, paaA, paaB, paaC, paaD, paaE, paaK, pfkA, gph, yqaB, pgm, appA, cpsG, tdcD, scpC, yhfW, deoB, pta, phnN, aphA, rbsK, araB, ulaF, sgbE, araD, rhaB, rhaD, srlD, uxaB, ttdA, ttdB, tauD, kbaZ, kbaY, gatZ, gatY, treC, otsB, otsA, treF, glxR, garR, ushA, galE, galT, allD, ulaE, xylA, xylB